One subsystem of AGORA2 Shigella dysenteriae 155 74, a genome-scale metabolic model of Shigella dysenteriae 155 74, version 2.01: 3 reactions and 2 genes.

- NADH + 2 Nitric oxide + 2 O2 -> H+ + NAD+ + 2 Nitrate in the cytosol. nitric oxide dioxygenase (EC 1.14.12.17), encoded by 766142.3.2985_88.peg. MetaNetX MNXR3849.
- NADPH + 2 Nitric oxide + 2 O2 -> H+ + NADP+ + 2 Nitrate in the cytosol. nitric oxide dioxygenase (EC 1.14.12.17), encoded by 766142.3.2985_88.peg. MetaNetX MNXR3850.
- H2O + 2 H+ + (-)-Ureidoglycolate -> CO2 + glyoxylate + 2 Ammonium in the cytosol. Ureidoglycolate hydrolase (EC 3.5.3.19), encoded by SD15574_RS18725. MetaNetX MNXR84388.

Genes: 766142.3.2985_88.peg, SD15574_RS18725

Subsystem: Nitrogen metabolism